Glyoxylate Metabolism in an organism or community that the file does not name
Subsystem of iJO1366 (lgerlin/xfas-metabolic-model), a genome-scale metabolic model of an organism or community that the file does not name. It holds 4 reactions.
The model file names no subsystems; reactions are grouped by the subsystem or pathway that their identifiers have in BiGG, VMH, KEGG or MetaCyc, so a group may be only a fragment of its pathway.

reaction | equation | compartment | EC | gene rule | PMID
glycerate kinase | ATP + (R)-Glycerate => 3-Phospho-D-glycerate + H+ + ADP | cytoplasm | 2.7.1.31 | - | -
glyoxalate carboligase | H+ + 2 Glyoxylate => 2-Hydroxy-3-oxopropanoate + CO2 | cytoplasm | 4.1.1.47 | - | -
Glycolate dehydrogenase (NADP) | H+ + Nicotinamide adenine dinucleotide phosphate - reduced + Glyoxylate => Nicotinamide adenine dinucleotide phosphate + Glycolate | cytoplasm | 1.1.1.79 | - | -
Glycolate dehydrogenase (NAD) | Nicotinamide adenine dinucleotide - reduced + H+ + Glyoxylate => Nicotinamide adenine dinucleotide + Glycolate | cytoplasm | 1.1.1.26, 1.1.1.29, 1.1.1.79 | - | -